One subsystem of Path2Models BMID000000142158, a genome-scale metabolic model of Meiothermus ruber (strain ATCC 35948 / DSM 1279 / VKM B-1258 / 21): 6 reactions and 4 genes.
The model assigns no subsystems; reactions are grouped by the KEGG pathway of their KEGG reaction, so a group may be only a fragment of its pathway. Arrows are two-way because the pipeline did not curate directions.

1. Biphenyl-2,3-diol:oxygen 1,2-oxidoreductase (decyclizing), EC 1.13.11.39
   H(+) + 2,6-Dioxo-6-phenylhexa-3-enoate <=> biphenyl-2,3-diol + dioxygen  (intracellular)
   Genes: MetaCyc_GI6U_2592_MONOMER
   KEGG R03462

2. R05415, EC 1.13.11.-, 1.13.11.39
   H(+) + 2-Hydroxy-6-oxo-(2'-aminophenyl)-hexa-2,4-dienoate <=> 2'-aminobiphenyl-2,3-diol + dioxygen  (intracellular)
   Genes: MetaCyc_GI6U_2592_MONOMER
   KEGG R05415

3. 9H-carbazole,NADPH:oxygen oxidoreductase (2,3-hydroxylating), EC 1.14.12.22
   H(+) + 9H-carbazole + dioxygen + NADPH <=> 2'-aminobiphenyl-2,3-diol + NADP(+)  (intracellular)
   KEGG R09512

4. 2-hydroxy-6-oxo-(2'-aminophenyl)-hexa-2,4-dienoate benzoylhydrolase, EC 3.7.1.-, 3.7.1.13
   H2O + 2-Hydroxy-6-oxo-(2'-aminophenyl)-hexa-2,4-dienoate <=> H(+) + anthranilate + 2-Hydroxy-2,4-pentadienoate  (intracellular)
   KEGG R05365

5. 4-Oxalocrotonate carboxy-lyase, EC 4.1.1.77
   H(+) + (3E)-2-oxohex-3-enedioate <=> CO(2) + 2-Hydroxy-2,4-pentadienoate  (intracellular)
   KEGG R02602

6. acetaldehyde:NAD+ oxidoreductase (CoA-acetylating), EC 1.2.1.10
   H(+) + NADH(2-) + acetyl-CoA(4-) <=> CoA + acetaldehyde + NAD(+)  (intracellular)
   Genes: MetaCyc_GI6U_787_MONOMER or MetaCyc_GI6U_1135_MONOMER or MetaCyc_GI6U_1405_MONOMER
   KEGG R00228

Genes: MetaCyc_GI6U_2592_MONOMER, MetaCyc_GI6U_787_MONOMER, MetaCyc_GI6U_1135_MONOMER, MetaCyc_GI6U_1405_MONOMER

Subsystem: Dioxin degradation